AGORA2 Helicobacter pylori GAM96Ai: Cell wall biosynthesis
Organism: Helicobacter pylori GAM96Ai
36 reactions and 26 genes.
Reactions are grouped by the subsystem they have in other AGORA2 strains.

1. R07384
   CMP + 2 H+ + Plasmenylethanolamine <=> 1-Alkenyl-2-acylglycerol + CDP-ethanolamine(1-)  (cytoplasm)
   Genes: WP_001968306.1 or HMPREF1430_RS00245
   MetaNetX MNXR17268

2. Ethanolamine ammonia-lyase, EC 4.3.1.7
   Ethanolamine => Acetaldehyde + Ammonium  (cytoplasm)
   Genes: WP_001969803.1 or HMPREF1430_RS04960
   Rhea 15316; KEGG R00749; MetaNetX MNXR97968

3. glucosamine-1-phosphate N-acetyltransferase, EC 2.3.1.157
   Acetyl-CoA + D-Glucosamine 1-phosphate => N-Acetyl-D-glucosamine 1-phosphate + CoA + H+  (cytoplasm)
   Genes: 1159058.3.584_5_4.peg
   MetaNetX MNXR2417

4. glutamine synthetase (uaaAgld), EC 6.3.1.2
   ATP + Ammonium + Undecaprenyl-diphospho-N-acetylmuramoyl-(N-acetylglucosamine)-L-alanyl-D-glutamyl-L-lysyl-D-alanyl-D-alanine => ADP + H+ + phosphate + Undecaprenyl-diphospho-N-acetylmuramoyl-(N-acetylglucosamine)-L-alanyl-D-glutaminyl-L-lysyl-D-alanyl-D-alanine  (cytoplasm)
   Genes: HMPREF1430_RS00330
   MetaNetX MNXR83019

5. Hexadecanoyl(palmitoyl)-glycerol-3-phosphate O-acyltransferase
   Glycerol 3-phosphate + fa6coa,Iso-C16:0 CoA Isohexadecanoyl-CoA <=> 1-hexadecanoyl-sn-glycerol 3-phosphate + CoA  (cytoplasm)
   Genes: WP_025451121.1 or (HMPREF1430_RS07155 and HMPREF1430_RS03535)
   MetaNetX MNXR80496

6. phosphoglucosamine mutase, EC 5.4.2.10
   D-Glucosamine 1-phosphate <=> D-Glucosamine 6-phosphate  (cytoplasm)
   Genes: 1159058.3.125_3.peg or 1159058.3.1591_3.peg
   MetaNetX MNXR4183

7. Stearoyl-glycerol-3-phosphate O-acyltransferase
   Glycerol 3-phosphate + Stearoyl-CoA (n-C18:0CoA) => 1-octadecanoyl-sn-glycerol 3-phosphate + CoA  (cytoplasm)
   Genes: WP_025451121.1 or (HMPREF1430_RS07155 and HMPREF1430_RS03535)
   MetaNetX MNXR92341

8. Tetradecanoyl-CoA(myristoyl)-glycerol-3-phosphate O-acyltransferase
   Glycerol 3-phosphate + Tetradecanoyl-CoA (n-C14:0CoA) <=> 1-tetradecanoyl-sn-glycerol 3-phosphate + CoA  (cytoplasm)
   Genes: WP_025451121.1 or (HMPREF1430_RS07155 and HMPREF1430_RS03535)
   MetaNetX MNXR28660

9. DTDP-4-Dehydrorhamnose 3, 5-Epimerase, EC 5.1.3.13
   dTDP-4-dehydro-6-deoxy-alpha-D-glucose(2-) => dTDP-4-dehydro-6-deoxy-L-mannose(2-)  (cytoplasm)
   MetaNetX MNXR74752

10. myristoyl-lipoteichoic acid synthesis (n=24), linked, N-acetylglucosamine substituted, EC 2.7.8.-
   Myristoyllipoteichoic acid (n=24), linked, unsubstituted + 24 UDP-N-acetyl-alpha-D-glucosamine(2-) <=> 24 H+ + Myristoyllipoteichoic acid (n=24), linked, N-acetyl-D-glucosamine + 24 UDP  (cytoplasm)
   Genes: HMPREF1430_RS05720
   MetaNetX MNXR67455

11. palmitoyl-lipoteichoic acid synthesis (n=24), linked, N-acetylglucosamine substituted, EC 2.7.8.-
   Palmitoyllipoteichoic acid (n=24), linked, unsubstituted + 24 UDP-N-acetyl-alpha-D-glucosamine(2-) <=> 24 H+ + Palmitoyllipoteichoic acid (n=24), linked, N-acetyl-D-glucosamine + 24 UDP  (cytoplasm)
   Genes: HMPREF1430_RS05720
   MetaNetX MNXR67454

12. stearoyl-lipoteichoic acid synthesis (n=24), linked, N-acetylglucosamine substituted, EC 2.7.8.-
   Stearoyllipoteichoic acid (n=24), linked, unsubstituted + 24 UDP-N-acetyl-alpha-D-glucosamine(2-) <=> 24 H+ + Stearoyllipoteichoic acid (n=24), linked, N-acetyl-D-glucosamine + 24 UDP  (cytoplasm)
   Genes: HMPREF1430_RS05720
   MetaNetX MNXR67456

13. anteisopentadecanoyl-lipoteichoic acid synthesis (n=24), linked, N-acetylglucosamine substituted, EC 2.7.8.-
   Anteisopentadecanoyllipoteichoic acid (n=24), linked, unsubstituted + 24 UDP-N-acetyl-alpha-D-glucosamine(2-) <=> Anteisopentadecanoyllipoteichoic acid (n=24), linked, N-acetyl-D-glucosamine + 24 H+ + 24 UDP  (cytoplasm)
   Genes: HMPREF1430_RS05720
   MetaNetX MNXR67461

14. anteisoheptadecanoyl-lipoteichoic acid synthesis (n=24), linked, N-acetylglucosamine substituted, EC 2.7.8.-
   Anteisoheptadecanoyllipoteichoic acid (n=24), linked, unsubstituted + 24 UDP-N-acetyl-alpha-D-glucosamine(2-) <=> Anteisoheptadecanoyllipoteichoic acid (n=24), linked, N-acetyl-D-glucosamine + 24 H+ + 24 UDP  (cytoplasm)
   Genes: HMPREF1430_RS05720
   MetaNetX MNXR67458

15. isotetradecanoyl-lipoteichoic acid synthesis (n=24), linked, N-acetylglucosamine substituted, EC 2.7.8.-
   Isotetradecanoyllipoteichoic acid (n=24), linked, unsubstituted + 24 UDP-N-acetyl-alpha-D-glucosamine(2-) <=> 24 H+ + Isotetradecanoyllipoteichoic acid (n=24), linked, N-acetyl-D-glucosamine + 24 UDP  (cytoplasm)
   Genes: HMPREF1430_RS05720
   MetaNetX MNXR67459

16. isopentadecanoyl-lipoteichoic acid synthesis (n=24), linked, N-acetylglucosamine substituted, EC 2.7.8.-
   Isopentadecanoyllipoteichoic acid (n=24), linked, unsubstituted + 24 UDP-N-acetyl-alpha-D-glucosamine(2-) <=> 24 H+ + Isopentadecanoyllipoteichoic acid (n=24), linked, N-acetyl-D-glucosamine + 24 UDP  (cytoplasm)
   Genes: HMPREF1430_RS05720
   MetaNetX MNXR67460

17. isohexadecanoyl-lipoteichoic acid synthesis (n=24), linked, N-acetylglucosamine substituted, EC 2.7.8.-
   Isohexadecanoyllipoteichoic acid (n=24), linked, unsubstituted + 24 UDP-N-acetyl-alpha-D-glucosamine(2-) <=> 24 H+ + Isohexadecanoyllipoteichoic acid (n=24), linked, N-acetyl-D-glucosamine + 24 UDP  (cytoplasm)
   Genes: HMPREF1430_RS05720
   MetaNetX MNXR67462

18. isoheptadecanoyl-lipoteichoic acid synthesis (n=24), linked, N-acetylglucosamine substituted, EC 2.7.8.-
   Isoheptadecanoyllipoteichoic acid (n=24), linked, unsubstituted + 24 UDP-N-acetyl-alpha-D-glucosamine(2-) <=> 24 H+ + Isoheptadecanoyllipoteichoic acid (n=24), linked, N-acetyl-D-glucosamine + 24 UDP  (cytoplasm)
   Genes: HMPREF1430_RS05720
   MetaNetX MNXR67457

19. UDP-N-acetylenolpyruvoylglucosamine reductase, EC 1.1.1.158
   H+ + NADPH + UDP-N-acetyl-3-O-(1-carboxyvinyl)-D-glucosamine => NADP+ + UDP-N-acetylmuramate  (cytoplasm)
   Genes: HMPREF1430_RS05220 or WP_001969864.1
   MetaNetX MNXR55988

20. UDP-N-acetylmuramoyl-L-alanine synthetase, EC 6.3.2.8
   L-alanine + ATP + UDP-N-acetylmuramate => ADP + H+ + phosphate + UDP-N-acetylmuramoyl-L-alanine  (cytoplasm)
   Genes: HMPREF1430_RS06015 or WP_002207631.1
   MetaNetX MNXR55986

21. UDP-N-acetylmuramoyl-L-alanyl-D-glutamate synthetase, EC 6.3.2.9
   ATP + D-Glutamate + UDP-N-acetylmuramoyl-L-alanine => ADP + H+ + phosphate + UDP-N-acetylmuramoyl-L-alanyl-D-glutamate  (cytoplasm)
   Genes: HMPREF1430_RS00250 or WP_001968307.1
   MetaNetX MNXR5205

22. UDP-N-acetylmuramoyl-L-alanyl-D-glutamate:L-lysine ligase
   ATP + L-lysine + UDP-N-acetylmuramoyl-L-alanyl-D-glutamate <=> ADP + H+ + phosphate + UDP-N-acetylmuramoyl-L-alanyl-alpha-D-glutamyl-L-lysine  (cytoplasm)
   Genes: WP_001968661.1 or HMPREF1430_RS01540

23. UDP-N-acetylmuramoyl-L-alanyl-D-glutamyl-meso-2,6-diaminopimelate synthetase, EC 6.3.2.13
   meso-2,6-Diaminoheptanedioate + ATP + UDP-N-acetylmuramoyl-L-alanyl-D-glutamate => ADP + H+ + phosphate + UDP-N-acetylmuramoyl-L-alanyl-D-gamma-glutamyl-meso-2,6-diaminopimelate  (cytoplasm)
   Genes: HMPREF1430_RS03610
   MetaNetX MNXR5186

24. UDP-N-acetylmuramoyl-L-alanyl-D-glutamyl-meso-2,6-diaminopimeloyl-D-alanyl-D-alanine synthetase, EC 6.3.2.15
   D-Alanyl-D-alanine + ATP + UDP-N-acetylmuramoyl-L-alanyl-D-gamma-glutamyl-meso-2,6-diaminopimelate => ADP + H+ + phosphate + UDP-N-acetylmuramoyl-L-alanyl-D-glutamyl-meso-2,6-diaminopimeloyl-D-alanyl-D-alanine  (cytoplasm)
   MetaNetX MNXR5251

25. phospho-N-acetylmuramoyl-pentapeptide-transferase (meso-2,6-diaminopimelate), EC 2.7.8.13
   Undecaprenyl phosphate + UDP-N-acetylmuramoyl-L-alanyl-D-glutamyl-meso-2,6-diaminopimeloyl-D-alanyl-D-alanine => Undecaprenyl-diphospho-N-acetylmuramoyl-L-alanyl-D-glutamyl-meso-2,6-diaminopimeloyl-D-alanyl-D-alanine + UMP  (cytoplasm)
   Genes: WP_001968306.1 or HMPREF1430_RS00245
   MetaNetX MNXR4101

26. UDP-N-acetylglucosamine-N-acetylmuramyl-(pentapeptide)pyrophosphoryl-undecaprenol N-acetylglucosamine transferase, EC 2.4.1.227
   UDP-N-acetyl-alpha-D-glucosamine(2-) + Undecaprenyl-diphospho-N-acetylmuramoyl-L-alanyl-D-glutamyl-meso-2,6-diaminopimeloyl-D-alanyl-D-alanine => H+ + Undecaprenyl-diphospho-N-acetylmuramoyl-(N-acetylglucosamine)-L-ala-D-glu-meso-2,6-diaminopimeloyl-D-ala-D-ala + UDP  (cytoplasm)
   Genes: WP_001968283.1 or HMPREF1430_RS00170
   MetaNetX MNXR55985

27. glutamine synthetase (uaagmda), EC 6.3.1.2
   ATP + Ammonium + Undecaprenyl-diphospho-N-acetylmuramoyl-(N-acetylglucosamine)-L-ala-D-glu-meso-2,6-diaminopimeloyl-D-ala-D-ala => ADP + H+ + phosphate + Undecaprenyl-diphospho-N-acetylmuramoyl-(N-acetylglucosamine)-L-alanyl-D-glutaminyl-meso-2,6-diaminopimeloyl-D-alanyl-D-alanine  (cytoplasm)
   Genes: HMPREF1430_RS00330
   MetaNetX MNXR83021

28. Peptidoglycan subunit synthesis
   Peptidoglycan polymer (n-1 subunits) + H+ + Undecaprenyl-diphospho-N-acetylmuramoyl-(N-acetylglucosamine)-L-ala-D-glu-meso-2,6-diaminopimeloyl-D-ala-D-ala => Peptidoglycan polymer (n subunits) + CO2 + Undecaprenyl diphosphate  (cytoplasm)
   Genes: HMPREF1430_RS00605
   MetaNetX MNXR67415

29. undecaprenyl-diphosphatase, EC 3.6.1.27
   H2O + Undecaprenyl diphosphate => H+ + phosphate + Undecaprenyl phosphate  (cytoplasm)
   MetaNetX MNXR55989

30. UDP-N-acetylglucosamine:undecaprenylphosphate N-acetylglucosamine -1-phosphate transferase, EC 2.7.8.33
   UDP-N-acetyl-alpha-D-glucosamine(2-) + Undecaprenyl phosphate => UMP + Undecaprenyl diphospho N-acetyl-glucosamine  (cytoplasm)
   Genes: HMPREF1430_RS05720
   MetaNetX MNXR81467

31. phospho-N-acetylmuramoyl-pentapeptide-transferase (gamma-glutamate), EC 2.7.8.13
   UDP-N-acetylmuramoyl-L-alanyl-gamma-D-glutamyl-L-lysyl-D-alanyl-D-alanine + Undecaprenyl phosphate => Undecaprenyl-diphospho-N-acetylmuramoyl-L-alanyl-gamma-D-glutamyl-L-lysyl-D-alanyl-D-alanine + UMP  (cytoplasm)
   Genes: HMPREF1430_RS00245 or WP_001968306.1
   MetaNetX MNXR55822

32. UDP-N-acetylglucosamine-N-acetylmuramyl-(pentapeptide)pyrophosphoryl-undecaprenol N-acetylglucosamine transferase, EC 2.4.1.227
   Undecaprenyl-diphospho-N-acetylmuramoyl-L-alanyl-gamma-D-glutamyl-L-lysyl-D-alanyl-D-alanine + UDP-N-acetyl-alpha-D-glucosamine(2-) => H+ + Undecaprenyl-diphospho-N-acetylmuramoyl-(N-acetylglucosamine)-L-alanyl-gamma-D-glutamyl-L-lysyl-D-alanyl-D-alanine + UDP  (cytoplasm)
   Genes: HMPREF1430_RS00170 or WP_001968283.1
   MetaNetX MNXR55984

33. glutamine synthetase (uaaGgla), EC 6.3.1.2
   ATP + Ammonium + Undecaprenyl-diphospho-N-acetylmuramoyl-(N-acetylglucosamine)-L-alanyl-gamma-D-glutamyl-L-lysyl-D-alanyl-D-alanine => ADP + H+ + phosphate + Undecaprenyl-diphospho-N-acetylmuramoyl-(N-acetylglucosamine)-L-alanyl-D-isoglutaminyl-L-lysyl-D-alanyl-D-alanine  (cytoplasm)
   Genes: HMPREF1430_RS00330
   MetaNetX MNXR83020

34. UDP-N-acetylmuramate:NADP+ oxidoreductase
   H+ + NADH + UDP-N-acetyl-3-O-(1-carboxyvinyl)-D-glucosamine => NAD+ + UDP-N-acetylmuramate  (cytoplasm)
   Genes: WP_001969864.1

35. Undecaprenyl diphosphate synthase, EC 2.5.1.31
   Farnesyl diphosphate + 8 Isopentenyl diphosphate => 8 Diphosphate + Undecaprenyl diphosphate  (cytoplasm)
   Genes: HMPREF1430_RS00825
   MetaNetX MNXR55990

36. URFGTT, EC 2.1.1.-
   2-Octaprenyl-6-methoxy-1,4-benzoquinone + S-Adenosyl-L-methionine => 2-Octaprenyl-3-methyl-6-methoxy-1,4-benzoquinone + S-Adenosyl-L-homocysteine + H+  (cytoplasm)
   Genes: 1159058.3.1002_13.peg
   MetaNetX MNXR56039